# Novobiocin biosynthesis - Clostridium botulinum H04402 065
KEGG pathway cbj00401
Organism: Clostridium botulinum H04402 065 (Prokaryotes > Bacteria > Clostridia > Clostridium)
Projected from a reference pathway through KEGG orthologs, so not all of it need apply to this organism.
Class: Metabolism > Biosynthesis of other secondary metabolites

## Reactions
  L-Tyrosine <=> 3-(4-Hydroxyphenyl)pyruvate. L-Tyrosine + 2-Oxoglutarate <=> 3-(4-Hydroxyphenyl)pyruvate + L-Glutamate (R00734, EC 2.6.1.1, 2.6.1.9). Catalysed by aspartate aminotransferase: H04402_01798, H04402_02424; histidinol-phosphate aminotransferase: H04402_01639; aspartate aminotransferase: H04402_01087.
